acIB2-FNE-F8 (celawson87/reverseEcology): Propanoate metabolism
Organism: an organism or community that the file does not name
3 reactions and 2 genes.
The model file names no subsystems; reactions are grouped by the subsystem or pathway that their identifiers have in BiGG, VMH, KEGG or MetaCyc, so a group may be only a fragment of its pathway.

1. Propinol adenylate:CoA ligase (AMP-forming), EC 6.2.1.1, 6.2.1.17
   CoA + Propionyladenylate -> AMP + Propionyl-CoA  (cytosol)
   Genes: acIB2-FNE-F8_CDS_3154 or acIB2-FNE-F8_CDS_2287

2. Propanoate:CoA ligase (ADP-forming), EC 6.2.1.13
   ATP + CoA + Propionate <-> ADP + Phosphate + Propionyl-CoA  (cytosol)
   Genes: unknown gene and (acIB2-FNE-F8_CDS_3154 or acIB2-FNE-F8_CDS_2287)

3. Propanoate:CoA ligase (AMP-forming), EC 6.2.1.1, 6.2.1.17
   PPi + Propionyladenylate -> ATP + H+ + Propionate  (cytosol)
   Genes: acIB2-FNE-F8_CDS_3154 or acIB2-FNE-F8_CDS_2287